uncultured (asaldivar93/cobra): Reactions with no subsystem (part 6 of 6)
Organism: an organism or community that the file does not name
1196 reactions and 2689 genes.

973. _RXN_9998_uned
   UDP-N-acetyl-D-glucosamine → UDP-2-acetamido-2,6-dideoxy-beta-L-arabino-hex-4-ulose + H2O  (cytosol)
   Genes: HP0840 or G-17655 or G-17668 or G-44216

974. _RXN_14759_uned
   UDP-2-acetamido-2,6-dideoxy-beta-L-arabino-hex-4-ulose ⇌ UDP-2-acetamido-2,6-dideoxy-beta-L-lyxo-hex-4-ulose  (cytosol)
   Genes: G-17656 or G-17663

975. _THIAZOLSYN2_RXN_uned
   Dehydroglycine + 1-deoxy-D-xylulose 5-phosphate + Thiocarboxyadenylated-ThiS-Proteins ⇌ (2R,5Z)-4-methyl-5-[2-(phosphonatooxy)ethylidene]-2,5-dihydro-1,3-thiazole-2-carboxylate + Thi-S + 2 H2O  (cytosol)
   Genes: BSU11690 or EG11589

976. _BM_Peptidoglycan_uned
   0.0001 Undecaprenyl-diphospho-N-acetylmuramoyl-L-alanyl-D-glutamyl-meso-2,6-diaminopimeloyl-D-alanyl-D-alanine [cytosol] + 7.6753e-06 CPD-17985 [periplasm] + 7.6753e-06 CPD0-2579 [periplasm] + 7.6753e-06 CPD-17986 [periplasm] + 7.6753e-06 CPD-18809 [periplasm] + 7.6753e-06 CPD-17987 [periplasm] + 7.6753e-06 CPD-17988 [periplasm] + 1.6735e-06 Gro-P-Teichoic-peptidoglycan [periplasm] → Peptidoglycan [cytosol]

977. _GUANYL_KIN_RXN_uned
   ATP + GMP ⇌ ADP + GDP  (cytosol)
   Genes: HS07104 or AT2G41880 or YDR454C or EG10965

978. _ASPARTATEKIN_RXN_uned
   1-deoxy-1-(N6-lysino)-D-fructose + ATP → 4-Phospho-L-aspartate + ADP  (cytosol)
   Genes: G-55014 or G-4962 or G-4961 or G-5062 or G-5061 or G-5063 or AT3G02020 or G-58240 or BSU16760 or EG10590 or EG10998 or EG10550

979. _L_ASPARTATE_OXID_RXN_uned
   1-deoxy-1-(N6-lysino)-D-fructose + O2 → PROTON cy + Iminoaspartate + Hydrogen peroxide  (cytosol)
   Genes: AT5G14760 or EG10631

980. _QUINOLINATE_SYNTHA_RXN_uned
   Dihydroxyacetone phosphate + Iminoaspartate → Phosphate + Quinolinate + 2 H2O  (cytosol)
   Genes: AT5G50210 or EG10630

981. _ASPARTATE__TRNA_LIGASE_RXN_uned
   TRNA(Asp) + 1-deoxy-1-(N6-lysino)-D-fructose + ATP ⇌ L-Aspartyl-tRNA(Asp) + Diphosphate + AMP  (cytosol)
   Genes: G-10740 or G-10741 or EG10097

982. _ASPARTATE_RACEMASE_RXN_uned
   1-deoxy-1-(N6-lysino)-D-fructose ⇌ Asp D  (cytosol)
   Genes: G-11869

983. _PHENYLALANINE__TRNA_LIGASE_RXN_uned
   TRNA(Phe) + L-Phenylalanine + ATP ⇌ L-Phenylalanyl-tRNA(Phe) + Diphosphate + AMP  (cytosol)
   Genes: EG10710 or EG10709

984. _FCLEPIM_RXN_uned
   GDP-4-dehydro-6-deoxy-D-mannose ⇌ GDP-4-dehydro-beta-L-fucose  (cytosol)
   Genes: AT1G73250 or EG11788

985. _BM_Carbohydrates_uned
   2e-06 GDP-D-mannose + 0.000448 Glycogen + 2.6e-05 Sucrose → Carbohydrates  (cytosol)

986. _XANTHOSINEPHOSPHORY_RXN_uned
   Xanthosine + Phosphate ⇌ Xanthine + Alpha-D-Ribose 1-phosphate  (cytosol)
   Genes: HS02151 or G85 or EG12159

987. _RXN0_1402_uned
   Alpha-D-Ribose 1-phosphate + ATP → ADP + 1,5-di-O-phosphonato-alpha-D-ribofuranose + PROTON cy  (cytosol)

988. _PPENTOMUT_RXN_uned
   Alpha-D-Ribose 1-phosphate ⇌ D-Ribose 5-phosphate  (cytosol)
   Genes: HS09924 or EG10220

989. _VALINE_PYRUVATE_AMINOTRANSFER_RXN_uned
   Pyruvate + L-Valine → L-Alanine + 3-Methyl-2-oxobutanoate  (cytosol)
   Genes: EG10107

990. _2_METHYLCITRATE_DEHYDRATASE_RXN_uned
   (2S,3S)-2-hydroxybutane-1,2,3-tricarboxylic acid → Cis-2-Methylaconitate + H2O  (cytosol)
   Genes: G-10383 or G6199

991. _HISTIDINE__TRNA_LIGASE_RXN_uned
   TRNA(His) + L-Histidine + ATP ⇌ L-Histidyl-tRNA(His) + Diphosphate + AMP  (cytosol)
   Genes: EG10453

992. _VALINE__TRNA_LIGASE_RXN_uned
   TRNA(Val) + L-Valine + ATP ⇌ L-Valyl-tRNA(Val) + Diphosphate + AMP  (cytosol)
   Genes: EG11067

993. _RXN0_5183_uned
   Amylotriose + H2O → Maltose + D-Glucose  (cytosol)
   Genes: EG10565

994. _AMYLOMALT_RXN_uned
   Amylotriose + Maltose → Maltotetraose + D-Glucose  (cytosol)
   Genes: AT5G64860 or G-1591 or AT2G40840 or EG10561

995. _RXN0_5182_uned
   Maltotetraose + Phosphate → Amylotriose + 1-O-phosphono-alpha-D-glucopyranose  (cytosol)
   Genes: EG10560

996. _RXN_12193_uned
   Maltose + Linear maltodextrin → D-Glucose  (cytosol)
   Genes: G-12578

997. _RXN_9024_uned
   CPD0-1027 + H2O → D-Glucose  (cytosol)
   Genes: YIL099W

998. _RXN_9025_uned
   CPD0-1027 + Phosphate → 1-O-phosphono-alpha-D-glucopyranose  (cytosol)
   Genes: YPR160W or HS02178 or HS02099 or HS00949

999. _RXN_19947_uned
   CPD0-971 → CPD0-1027  (cytosol)
   Genes: HS08717 or YPR184W

1000. _2739_RXN_uned
   Hpr-Histidine + Phosphoenolpyruvate → Pyruvate + Hpr-pi-phospho-L-histidines  (cytosol)
   Genes: EG10789

1001. _GLYCINE__TRNA_LIGASE_RXN_uned
   TRNA(Gly) + Glycine + ATP ⇌ Glycyl-tRNA(Gly) + Diphosphate + AMP  (cytosol)
   Genes: EG10409 or EG10410

1002. _RXN_12614_uned
   Glycine + O2 → Dehydroglycine + Hydrogen peroxide + PROTON cy  (cytosol)
   Genes: BSU11670

1003. _ENOYL_COA_HYDRAT_RXN_uned
   2,3-trans-enoyl CoA + H2O → (S)-3-Hydroxyacyl-CoA  (cytosol)
   Genes: G-9338 or AT4G29010 or HS03720 or HS05132 or G1G01-2277 or G7212 or EG10279

1004. _OHBUTYRYL_COA_EPIM_RXN_uned
   (3R)-3-Hydroxyacyl-CoA ⇌ (S)-3-Hydroxyacyl-CoA  (cytosol)
   Genes: G-9338 or G1G01-2277 or G7212 or EG10279

1005. _OHACYL_COA_DEHYDROG_RXN_uned
   (S)-3-Hydroxyacyl-CoA + NAD+ → 3-Oxoacyl-CoA + NADH + PROTON cy  (cytosol)
   Genes: G-9338 or HS01071 or HS06563 or HS03720 or AT3G06860 or G1G01-2277 or G7212 or EG10279

1006. _KETOACYLCOATHIOL_RXN_uned
   3-Oxoacyl-CoA + CoA → 2,3,4-saturated fatty acyl CoA(4-) + Acetyl-CoA  (cytosol)
   Genes: G-2292 or AT2G33150 or HS00752 or HS09539 or HS03991 or HS06436 or YIL160C or G1G01-2278 or G7213 or EG10278 Closed in the default model.

1007. _ACYLCOASYN_RXN_uned
   2,3,4-saturated fatty acid(1-) + CoA + ATP ⇌ 2,3,4-saturated fatty acyl CoA(4-) + Diphosphate + AMP  (cytosol)
   Genes: AT3G05970 or AT5G27600 or HS07766 or HS06695 or HS05377 or HS02532 or HS00935 or HS01349 or HS15193 or HS04703 or YER015W or EG12357 or EG11530

1008. _ENOYL_COA_DELTA_ISOM_RXN_uned
   cis-3-Enoyl-CoA ⇌ 2,3-trans-enoyl CoA  (cytosol)
   Genes: G-9338 or YLR284C or HS03615 or G1G01-2277 or G7212 or EG10279

1009. _LYSINE__TRNA_LIGASE_RXN_uned
   L-Lysine + TRNA(Lys) + ATP ⇌ L-Lysine-tRNA (Lys) + Diphosphate + AMP  (cytosol)
   Genes: EG10553 or EG10552

1010. _4_HYDROXYPHENYLPYRUVATE_DIOXYGENASE_RXN_uned
   3-(4-Hydroxyphenyl)pyruvate + O2 → CO2 + Homogentisate  (cytosol)
   Genes: G-2326 or G-9316 or G-10608

1011. _HOMOGENTISATE_12_DIOXYGENASE_RXN_uned
   O2 + Homogentisate → PROTON cy + 4 Maleylacetoacetate  (cytosol)
   Genes: HS03728 or G-9320 or G-9323

1012. _MALEYLACETOACETATE_ISOMERASE_RXN_uned
   4 Maleylacetoacetate ⇌ 4 Fumarylacetoacetate  (cytosol)
   Genes: HS02114 or G-9327

1013. _FUMARYLACETOACETASE_RXN_uned
   H2O + 4 Fumarylacetoacetate → PROTON cy + Fumarate + Acetoacetate  (cytosol)
   Genes: G-9329 or HS02536

1014. _DIAMINOPIMEPIM_RXN_uned
   LL-2,6-Diaminoheptanedioate → Meso-2,6-Diaminoheptanedioate  (cytosol)
   Genes: G-4881 or G-5086 or EG10209

1015. _RXN_15004_uned
   LysW-L-ornithine + H2O → Ornithine + LysW-C-Terminal-L-Glutamate  (cytosol)
   Genes: G-17816

1016. _ORNITHINE_CYCLODEAMINASE_RXN_uned
   Ornithine → L-Proline + Ammonia  (cytosol)
   Genes: G-44138 or G-9007

1017. _ORNITHINE_RACEMASE_RXN_uned
   Ornithine ⇌ Orn D  (cytosol)
   Genes: G-11574 or G-58279

1018. _ORNMUTST_RXN_uned
   Orn D ⇌ (2R,4S)-2,4-diaminopentanoate  (cytosol)
   Genes: G-9592 or G-9593

1019. _44125_RXN_uned
   L-Cysteate + H2O → Sulfite + Pyruvate + Ammonia + PROTON cy  (cytosol)
   Genes: G-12196 or G-12230

1020. _RXN1G_288_uned
   C78-alpha-mycolate-pks13 + CPD1G-69 ⇌ 6-O-mycolyl-beta-D-mannopyranosyl-1-phosphoheptaprenol + PKS13  (cytosol)
   Genes: G185E-8098

1021. _RXN1G_807_uned
   6-O-mycolyl-beta-D-mannopyranosyl-1-phosphoheptaprenol + Alpha,alpha'-Trehalose 6-phosphate ⇌ 6'-O-mycolyltrehalose-6'phosphate + CPD1G-69  (cytosol)
   Genes: G185E-5399

1022. _RXN1G_811_uned
   6-O-trans-keto-mycolyl-beta-D-mannopyranosyl-1-phosphoheptaprenol + Alpha,alpha'-Trehalose 6-phosphate ⇌ 6-O-trans-keto-mycolyl-trehalose 6-phosphate + CPD1G-69  (cytosol)
   Genes: G185E-5399

1023. _RXN1G_810_uned
   6-O-cis-keto-mycolyl-beta-D-mannopyranosyl-1-phosphoheptaprenol + Alpha,alpha'-Trehalose 6-phosphate ⇌ 6-O-cis-keto-mycolyl-trehalose 6-phosphate + CPD1G-69  (cytosol)
   Genes: G185E-5399

1024. _RXN1G_809_uned
   6-O-trans-methoxy-mycolyl-beta-D-mannopyranosyl-1-phosphoheptaprenol + Alpha,alpha'-Trehalose 6-phosphate ⇌ 6-O-trans-methoxy-mycolyl-trehalose 6-phosphate + CPD1G-69  (cytosol)
   Genes: G185E-5399

1025. _RXN1G_808_uned
   6-O-cis-methoxy-mycolyl-beta-D-mannopyranosyl-1-phosphoheptaprenol + Alpha,alpha'-Trehalose 6-phosphate ⇌ 6-O-cis-methoxy-mycolyl-trehalose 6-phosphate + CPD1G-69  (cytosol)
   Genes: G185E-5399

1026. _RXN1G_292_uned
   C87-trans-keto-mycolate-pks13 + CPD1G-69 ⇌ 6-O-trans-keto-mycolyl-beta-D-mannopyranosyl-1-phosphoheptaprenol + PKS13  (cytosol)
   Genes: G185E-8098

1027. _RXN1G_291_uned
   C86-cis-keto-mycolate-pks13 + CPD1G-69 ⇌ 6-O-cis-keto-mycolyl-beta-D-mannopyranosyl-1-phosphoheptaprenol + PKS13  (cytosol)
   Genes: G185E-8098

1028. _RXN1G_290_uned
   C86-trans-methoxy-mycolate-pks13 + CPD1G-69 ⇌ 6-O-trans-methoxy-mycolyl-beta-D-mannopyranosyl-1-phosphoheptaprenol + PKS13  (cytosol)
   Genes: G185E-8098

1029. _RXN1G_289_uned
   C85-cis-methoxy-mycolate-pks13 + CPD1G-69 ⇌ 6-O-cis-methoxy-mycolyl-beta-D-mannopyranosyl-1-phosphoheptaprenol + PKS13  (cytosol)
   Genes: G185E-8098

1030. _RXN1G_1436_uned
   6-O-cis-methoxy-mycolyl-trehalose 6-phosphate + H2O → CPD1G-1345 + Phosphate  (cytosol)
   Genes: G185E-6208 or G185E-7677

1031. _RXN1G_1634_uned
   Mycobacterial-Arabinogalactans + CPD1G-1345 ⇌ arabinogalactan-cis-methoxy-mycolate + (Glc)2  (cytosol)
   Genes: G185E-8100 or G185E-6081 or G185E-4246

1032. _RXN1G_1637_uned
   Mycobacterial-Arabinogalactans + CPD1G-1354 ⇌ arabinogalactan-trans-keto-mycolate + (Glc)2  (cytosol)
   Genes: G185E-8100 or G185E-6081 or G185E-4246

1033. _RXN1G_1636_uned
   Mycobacterial-Arabinogalactans + CPD1G-1353 ⇌ arabinogalactan-cis-keto-mycolate + (Glc)2  (cytosol)
   Genes: G185E-8100 or G185E-6081 or G185E-4246

1034. _RXN1G_1635_uned
   Mycobacterial-Arabinogalactans + CPD1G-1346 ⇌ arabinogalactan-trans-methoxy-mycolate + (Glc)2  (cytosol)
   Genes: G185E-8100 or G185E-6081 or G185E-4246

1035. _RXN1G_1633_uned
   Mycobacterial-Arabinogalactans + CPD1G-1344 ⇌ CPD1G-1531 + (Glc)2  (cytosol)
   Genes: G185E-8100 or G185E-6081 or G185E-4246

1036. _RXN1G_1152_uned
   CPD1G-855 + (Glc)2 → 2 CPD1G-1354  (cytosol)
   Genes: G185E-8100 or G185E-6081 or G185E-4246

1037. _RXN1G_1437_uned
   6-O-trans-methoxy-mycolyl-trehalose 6-phosphate + H2O → CPD1G-1346 + Phosphate  (cytosol)
   Genes: G185E-6208 or G185E-7677

1038. _RXN1G_1438_uned
   6-O-cis-keto-mycolyl-trehalose 6-phosphate + H2O → CPD1G-1353 + Phosphate  (cytosol)
   Genes: G185E-6208 or G185E-7677

1039. _RXN1G_1439_uned
   6-O-trans-keto-mycolyl-trehalose 6-phosphate + H2O → CPD1G-1354 + Phosphate  (cytosol)
   Genes: G185E-6208 or G185E-7677

1040. _RXN1G_1435_uned
   6'-O-mycolyltrehalose-6'phosphate + H2O → CPD1G-1344 + Phosphate  (cytosol)
   Genes: G185E-6208 or G185E-7677

1041. _RXN1G_874_uned
   2 CPD1G-1344 → 6-O-[(11E)-3-hydroxy-2-tetradecyloctadec-11-enoyl]-alpha-D-glucopyranosyl 6-O-[(11E)-3-hydroxy-2-tetradecyloctadec-11-enoyl]-alpha-D-glucopyranoside + (Glc)2  (cytosol)
   Genes: G185E-8100 or G185E-6081 or G185E-4246

1042. _RXN1G_3667_uned
   a trans-delta20-39-oxo-40-methyl-C60:1-[acp] ⇌ a trans-keto-C61-meroacyl-[acp]  (cytosol)
   Genes: G185E-4635

1043. _12153_RXN_uned
   4-Hydroxyphenylacetaldehyde + NAD+ + H2O → 2 PROTON cy + NADH + 4 Hydroxyphenylacetic acid  (cytosol)
   Genes: G-17925

1044. _RXN_8505_uned
   4 Hydroxyphenylacetic acid + O2 + FADH2 → PROTON cy + 3-4-Dihydroxyphenylacetate + H2O + FAD  (cytosol)
   Genes: G-2001

1045. _1131115_RXN_uned
   O2 + 3-4-Dihydroxyphenylacetate → PROTON cy + trans,cis-5-Carboxymethyl-2-hydroxymuconate semialdehyde  (cytosol)
   Genes: G-2003 or G-9767

1046. _CHMS_DEHYDROGENASE_RXN_uned
   trans,cis-5-Carboxymethyl-2-hydroxymuconate semialdehyde + NAD+ + H2O → 2 PROTON cy + 5-Carboxymethyl-2-hydroxymuconate + NADH  (cytosol)
   Genes: G-2004

1047. _53310_RXN_uned
   5-Carboxymethyl-2-hydroxymuconate ⇌ (2R,3E)-5-oxopent-3-ene-1,2,5-tricarboxylate  (cytosol)
   Genes: G-2005

1048. _RXN0_6710_uned
   5-phosphonato-alpha-D-ribose cyclic-1,2-phosphate + H2O → PROTON cy + 1,5-di-O-phosphonato-alpha-D-ribofuranose  (cytosol)
   Genes: G-44622 or EG10725

1049. _RXN_8999_uned
   8 Isopentenyl diphosphate + Farnesyl diphosphate → 8 Diphosphate + Di trans poly cis Undecaprenyl diphosphate  (cytosol)
   Genes: G6092

1050. _UNDECAPRENYL_DIPHOSPHATASE_RXN_uned
   Di trans poly cis Undecaprenyl diphosphate + H2O → PROTON cy + (2Z,6Z,10Z,14Z,18Z,22Z,26Z,30Z,34E,38E)-3,7,11,15,19,23,27,31,35,39,43-undecamethyltetratetraconta-2,6,10,14,18,22,26,30,34,38,42-undecaen-1-yl phosphate + Phosphate  (cytosol)
   Genes: EG11665 or EG10705 or G6439

1051. _FARNESYLTRANSTRANSFERASE_RXN_uned
   Farnesyl diphosphate + Isopentenyl diphosphate → Geranylgeranyl diphosphate + Diphosphate  (cytosol)
   Genes: AT4G36810 or AT2G23800 or AT3G14550 or AT2G18640 or AT1G49530 or G-9077 or GGPS1-C or YPL069C or G-11193 or HS07859 or G-11385 or G-11337 or G-12457 or G-17754 or G-27103 or G-27190 or G-44223 or G-44224 or G-44303

1052. _PDXJ_RXN_uned
   1-Amino-3-(phosphohydroxy)propan-2-one + 1-deoxy-D-xylulose 5-phosphate → PROTON cy + Pyridoxine 5'-phosphate + Phosphate + 2 H2O  (cytosol)
   Genes: EG10693

1053. _PNPOXI_RXN_uned
   O2 + Pyridoxine 5'-phosphate → Hydrogen peroxide + Pyridoxal 5'-phosphate  (cytosol)
   Genes: G-15540 or YBR035C or HS03105 or EG11487

1054. _CARDIOLIPSYN_RXN_uned
   2 1,2-diacyl-sn-glycero-3-phospho-(1'-sn-glycerol) → Cardiolipin + Glycerol  (cytosol)
   Genes: G6406 or EG11608

1055. _1_ACYLGLYCEROL_3_P_ACYLTRANSFER_RXN_uned
   Acyl-[acyl-carrier protein] + 1 Acyl sn glycerol 3 phosphate → a 1,2-diacyl-sn-glycerol 3-phosphate + Acyl carrier protein  (cytosol)
   Genes: G-10763 or AT4G30580 or YDL052C or EG11377

1056. _RXN_10462_uned
   Acyl-[acyl-carrier protein] + Glycerol 3-phosphate → 1 Acyl sn glycerol 3 phosphate + Acyl carrier protein  (cytosol)
   Genes: AT1G32200 or HS04350 or EG10740

1057. _SUCCINATE_SEMIALDEHYDE_DEHYDROGENASE_RXN_uned
   NAD+ + Succinic semialdehyde + H2O → NADH + 2 PROTON cy + Succinate  (cytosol)
   Genes: AT1G79440 or HS03550 or G-11940 or G-58243 or EG10036 or G6811

1058. _RXN_13179_uned
   O-Phospho-4-hydroxy-L-threonine + NAD+ ⇌ 1-Amino-3-(phosphohydroxy)propan-2-one + CO2 + NADH  (cytosol)
   Genes: EG10691

1059. _RXN0_2382_uned
   L-Serine + Indole → L-Tryptophan + H2O  (cytosol)
   Genes: G-234 or G-2603 or G-2622 or AT5G54810 or AT5G38530 or EG11025

1060. _TRYPTOPHAN__TRNA_LIGASE_RXN_uned
   L-Tryptophan + TRNA(Trp) + ATP ⇌ AMP + Diphosphate + L-Tryptophanyl-tRNA(Trp)  (cytosol)
   Genes: EG11030

1061. _RXN_8665_uned
   L-Tryptophan + O2 → L Formylkynurenine  (cytosol)
   Genes: HS05502 or HS07771 or YJR078W or G-5762 or G-44210

1062. _ARYLFORMAMIDASE_RXN_uned
   L Formylkynurenine + H2O → L Kynurenine + Formate + PROTON cy  (cytosol)
   Genes: G-5761 or YJL060W or G-11450 or G-44209

1063. _CHORISMATEMUT_RXN_uned
   Chorismate → Prephenate  (cytosol)
   Genes: G-279 or G-286 or AT3G29200 or AT5G10870 or AT1G69370 or G-12215 or EG11039 or EG10707

1064. _PREPHENATEDEHYDROG_RXN_uned
   Prephenate + NAD+ → 3-(4-Hydroxyphenyl)pyruvate + CO2 + NADH  (cytosol)
   Genes: G-16085 or EG11039

1065. _ISOCHORSYN_RXN_uned
   Chorismate ⇌ Isochorismate  (cytosol)
   Genes: AT1G74710 or G-1662 or G-10531 or G-10532 or VC0773 or G-11711 or G-11718 or EG12362 or EG10261

1066. _ISOCHORMAT_RXN_uned
   H2O + Isochorismate → Pyruvate + 2,3-Dihydro-2,3-dihydroxybenzoate  (cytosol)
   Genes: G-10614 or VC0771 or EG10260

1067. _DHBDEHYD_RXN_uned
   2,3-Dihydro-2,3-dihydroxybenzoate + NAD+ → 2,3-Dihydroxybenzoate + NADH + PROTON cy  (cytosol)
   Genes: G-10616 or VC0774 or EG10259

1068. _CHORPYRLY_RXN_uned
   Chorismate → 4-Hydroxybenzoate + Pyruvate  (cytosol)
   Genes: G-17958 or G-34507 or G-44338 or G185E-7203 or G-55295 or G-58116 or G-58118 or EG11369

1069. _RXN_12345_uned
   Chorismate → 3-[(1-carboxylatovinyl)oxy]benzoate + H2O  (cytosol)
   Genes: G-12801 or G-17743 or G-11332

1070. _MALIC_NADP_RXN_uned
   L-Malate + NADP+ → Pyruvate + CO2 + NADPH  (cytosol)
   Genes: G7293 or me1

1071. _MALATE__COA_LIGASE_RXN_uned
   L-Malate + CoA + ATP ⇌ Phosphate + (3S)-3-Carboxy-3-hydroxypropanoyl-CoA + ADP  (cytosol)
   Genes: G-3284 or G-3285

1072. _RXN0_4301_uned
   Sedoheptulose 7-phosphate ⇌ D-Glycero-D-manno-heptose 7-phosphate  (cytosol)
   Genes: G-11949 or G6106

1073. _RXN0_5114_uned
   O-Phospho-L-serine + H2O → L-Serine + Phosphate  (cytosol)
   Genes: AT1G18640 or HS07370 or EG10727 or EG11934 or EG10945

1074. _SERINE__TRNA_LIGASE_RXN_uned
   TRNA(Ser) + L-Serine + ATP ⇌ L-Seryl-tRNA(Ser) + Diphosphate + AMP  (cytosol)
   Genes: G-11404 or EG10947

1075. _RXN_961_uned
   D-Ribulose 1,5-bisphosphate + O2 → 2-Phosphoglycolate + 3-Phospho-D-glycerate + 2 PROTON cy  (cytosol)
   Genes: AT5G38430 or AT1G67090 or AT5G38410 or ATCG00490 or AT5G38420 or G-526 or G-527

1076. _GPH_RXN_uned
   2-Phosphoglycolate + H2O → Glycolate + Phosphate  (cytosol)
   Genes: AT5G47760 or AT5G36790 or AT5G36700 or EG10727 or EG11871

1077. _RXN_969_uned
   Glycolate + O2 → Glyoxylate + Hydrogen peroxide  (cytosol)
   Genes: AT3G14420

1078. _ARGININE__TRNA_LIGASE_RXN_uned
   TRNA(Arg) + L-Arginine + ATP ⇌ L-Arginyl-tRNA(Arg) + Diphosphate + AMP  (cytosol)
   Genes: EG10071

1079. _ISOLEUCINE__TRNA_LIGASE_RXN_uned
   TRNA(Ile) + L-Isoleucine + ATP ⇌ L-Isoleucyl-tRNA(Ile) + Diphosphate + AMP  (cytosol)
   Genes: EG10492

1080. _HISTIDPHOS_RXN_uned
   L-Histidinol phosphate + H2O → L-Histidinol + Phosphate  (cytosol)
   Genes: G-10904 or AT4G39120 or G18NG-10362 or EG10727 or EG10445

1081. _SUCCDIAMINOPIMDESUCC_RXN_uned
   H2O + N-Succinyl-LL-2,6-diaminoheptanedioate → LL-2,6-Diaminoheptanedioate + Succinate  (cytosol)
   Genes: G-4921 or EG10208

1082. _DTMPKI_RXN_uned
   ATP + DTMP ⇌ ADP + DTDP  (cytosol)
   Genes: G185E-7521 or AT5G59440 or HS09745 or YJR057W or EG12302

1083. _DTDPKIN_RXN_uned
   DTDP + ATP ⇌ DTTP + ADP  (cytosol)
   Genes: HS04463 or HS00300 or G-12119 or AT4G09320 or YKL067W or EG10650 or EG10032

1084. _AIRCARBOXY_RXN_uned
   5-Aminoimidazole ribonucleotide + CO2 → 5-amino-1-(5-phospho-D-ribosyl)imidazole-4-carboxylate + 2 PROTON cy  (cytosol)
   Genes: YOR128C or HS05155

1085. _GALACTUROISOM_RXN_uned
   D-Galacturonate ⇌ D-Tagaturonate  (cytosol)
   Genes: G-15952 or G81

1086. _GLUCONOLACT_RXN_uned
   D Glucono 1 5 lactone + H2O → PROTON cy + D-Gluconate  (cytosol)
   Genes: G-10110

1087. _RXN_5822_uned
   NADP+ + H2O → NAD+ + Phosphate  (cytosol)
   Genes: G-6361 or EG10727

1088. _NADPYROPHOSPHAT_RXN_uned
   NAD+ + H2O → AMP + NMN + 2 PROTON cy  (cytosol)
   Genes: YGL067W or G-6321 or G-6341

1089. _RXN_5841_uned
   NMN + H2O ⇌ N Ribosylnicotinamide + Phosphate  (cytosol)
   Genes: G-6321 or G-6361 or HS05981

1090. _RIBOSYLNICOTINAMIDE_KINASE_RXN_uned
   N Ribosylnicotinamide + ATP → PROTON cy + NMN + ADP  (cytosol)
   Genes: G-6302 or G3O-4113 or EG11335

1091. _NMNNUCLEOSID_RXN_uned
   NMN + H2O → D-Ribose 5-phosphate + Nicotinamide + PROTON cy  (cytosol)

1092. _NICOTINAMID_RXN_uned
   Nicotinamide + H2O → Ammonia + Nicotinate  (cytosol)
   Genes: YGL037C or G-11947 or EG11135

1093. _GDPKIN_RXN_uned
   GDP + ATP ⇌ GTP + ADP  (cytosol)
   Genes: HS04463 or HS00300 or AT4G09320 or YKL067W or EG10650 or EG10032

1094. _GDPPYPHOSKIN_RXN_uned
   ATP + GDP → AMP + Guanosine 3',5'-bis(diphosphate) + PROTON cy  (cytosol)
   Genes: EG10966 or EG10835

1095. _5512_RXN_uned
   (2R)-2-(carboxymethyl)-5-oxo-2,5-dihydrofuran-2-carboxylic acid → PROTON cy + Cis,cis-Butadiene-1,2,4-tricarboxylate  (cytosol)
   Genes: G-2287 or G-10852

1096. _RXN_9555_uned
   Cis-octadec-11-enoyl-[acyl-carrier protein] (n-C18:1) + H2O ⇌ (11Z)-octadec-11-enoate + Acyl carrier protein + PROTON pe  (periplasm)
   Genes: EG11542

1097. _RXN_16691_uned
   CPD-17969 ⇌ CPD-18809 + PROTON pe + Di trans poly cis Undecaprenyl diphosphate  (periplasm)

1098. _RXN_16687_uned
   CPD-17926 ⇌ CPD-17986 + Di trans poly cis Undecaprenyl diphosphate + PROTON pe  (periplasm)

1099. _RXN_16690_uned
   CPD-17947 ⇌ CPD-17988 + Di trans poly cis Undecaprenyl diphosphate + PROTON pe  (periplasm)

1100. _RXN_16689_uned
   CPD-17932 ⇌ CPD0-2579 + Di trans poly cis Undecaprenyl diphosphate + PROTON pe  (periplasm)

1101. _RXN_16688_uned
   CPD-17968 ⇌ CPD-17987 + Di trans poly cis Undecaprenyl diphosphate + PROTON pe  (periplasm)

1102. _RXN_16685_uned
   CPD-17927 ⇌ CPD-17985 + Di trans poly cis Undecaprenyl diphosphate + PROTON pe  (periplasm)

1103. _RXN_15838_uned
   Nitrite + 2 PROTON pe + a reduced c-type cytochrome → Nitric oxide + Cytochromes-C-Oxidized + H2O  (periplasm)
   Genes: G-250 Closed in the default model.

1104. _GTP_CYCLOHYDRO_I_RXN_uned
   GTP + H2O → PROTON cy + Formate + (2R,3S)-3-(2-amino-4-oxo-3,4,7,8-tetrahydropteridin-6-yl)-2,3-dihydroxypropyl tetrahydrogen triphosphate  (cytosol)
   Genes: G-6781 or AT3G07270 or HS05586 or BSU22780 or G-17940 or EG11375

1105. _H2NEOPTERINP3PYROPHOSPHOHYDRO_RXN_uned
   (2R,3S)-3-(2-amino-4-oxo-3,4,7,8-tetrahydropteridin-6-yl)-2,3-dihydroxypropyl tetrahydrogen triphosphate + H2O → PROTON cy + Dihydroneopterin monophosphate + Diphosphate  (cytosol)
   Genes: G-10191 or AT1G68760 or EG11138

1106. _DIHYDRONEOPTERIN_MONO_P_DEPHOS_RXN_uned
   Dihydroneopterin monophosphate + H2O → Dihydroneopterin + Phosphate  (cytosol)

1107. _H2NEOPTERINALDOL_RXN_uned
   Dihydroneopterin → Glycolaldehyde + 6-hydroxymethyl dihydropterin  (cytosol)
   Genes: G-6762 or AT3G11750 or G-15928 or G-34501 or EG11673

1108. _RXN_10080_uned
   4-Methylcatechol + O2 → (2Z,4Z)-3-methylhexa-2,4-dienedioic acid + 2 PROTON cy  (cytosol)
   Genes: G-11012

1109. _ALDOSE1EPIM_RXN_uned
   Beta D-Galactose ⇌ D-Galactose  (cytosol)
   Genes: G-4582 or G-4661 or HS07125 or EG11698

1110. _GALACTOKIN_RXN_uned
   D-Galactose + ATP → PROTON cy + Alpha-D-Galactose 1-phosphate + ADP  (cytosol)
   Genes: G-182 or AT3G06580 or G-12066 or HS03112 or EG10363

1111. _RXN_16475_uned
   5 Dehydro 4 deoxy D glucuronate → (3R,4S)-2,3,4-trihydroxy-3,4-dihydro-2H-pyran-6-carboxylic acid  (cytosol)

1112. _53117_RXN_uned
   5 Dehydro 4 deoxy D glucuronate ⇌ (4S)-4,6-Dihydroxy-2,5-dioxohexanoate  (cytosol)
   Genes: G-14833 or G-43933 or G7463

1113. _RXN_12171_uned
   Phosphate + Linear maltodextrin → 1-O-phosphono-alpha-D-glucopyranose  (cytosol)
   Genes: G-12579

1114. _RXN_12190_uned
   starch + H2O ⇌ Linear maltodextrin + Maltose + D-Glucose  (extracellular)
   Genes: G-12577

1115. _RXN_13614_uned
   1-nonanecarboxylate + ATP + CoA → Decanoyl CoA + AMP + Diphosphate  (cytosol)
   Genes: G-15306 or G-15307

1116. _DEOXYCYTIDINE_KINASE_RXN_uned
   Deoxycytidine + ATP → DCMP + ADP  (cytosol)
   Genes: HS08100 or BSU00140 or AT1G72040

1117. _RXN_7913_uned
   ATP + DCMP → ADP + DCDP  (cytosol)
   Genes: HS08663 or AT5G26667 or G-180 or EG11265

1118. _ADENYL_KIN_RXN_uned
   AMP + ATP → 2 ADP  (cytosol)
   Genes: HS07943 or YDR226W or AT5G60340 or EG10032

1119. _SYNEPHRINE_DEHYDRATASE_RXN_uned
   (-)-4-hydroxy-alpha-[(methylamino)methyl]benzenemethanol → 4-Hydroxyphenylacetaldehyde + Mma  (cytosol)

1120. _OCTOPAMINE_DEHYDRATASE_RXN_uned
   1-(4-Hydroxyphenyl)-2-aminoethanol → 4-Hydroxyphenylacetaldehyde + Ammonia  (cytosol)

1121. _RXN6666_4_uned
   Dopamine + H2O + O2 → 3,4-Dihydroxyphenylacetaldehyde + Ammonia + Hydrogen peroxide  (cytosol)
   Genes: HS01798 or G-17923 or G-17924

1122. _RXN6666_5_uned
   3,4-Dihydroxyphenylacetaldehyde + NAD+ + H2O → 2 PROTON cy + 3-4-Dihydroxyphenylacetate + NADH  (cytosol)
   Genes: HS01061

1123. _RXN_5821_uned
   Tyramine + O2 + H2O → 4-Hydroxyphenylacetaldehyde + Ammonia + Hydrogen peroxide  (cytosol)
   Genes: G-17923 or G-17924

1124. _GTP_CYCLOHYDRO_II_RXN_uned
   GTP + 3 H2O → 2,5-Diamino-6-(ribosylamino)-4-(3H)-pyrimidinone 5'-phosphate + Formate + Diphosphate + 2 PROTON cy  (cytosol)
   Genes: YBL033C or AT5G64300 or G-34500 or G-58286 or EG11331

1125. _RXN_15730_uned
   2,5-Diamino-6-(ribosylamino)-4-(3H)-pyrimidinone 5'-phosphate → Dihydroneopterin monophosphate + H2O  (cytosol)
   Genes: G-34499

1126. _RXN0_5225_uned
   N-(N-acetyl-4-O-(2-(acetylamino)-2-deoxy-beta-D-glucopyranosyl)-1,6-anhydro-beta-muramoyl)-L-alanyl-D-gamma-glutamyl-(6R)-6-carboxy-L-lysyl-D-alanine + H2O ⇌ N-Acetyl-D-glucosamine(anhydrous)N-Acetylmuramic acid + CPD0-1082  (cytosol)
   Genes: G-55111 or G6452 or EG10041

1127. _RXN0_5226_uned
   N-Acetyl-D-glucosamine(anhydrous)N-Acetylmuramic acid + H2O ⇌ 2-Acetamido-2-deoxy-D-glucose + (2R)-2-{[(1R,2S,3R,4R,5R)-4-(acetylamino)-2-hydroxy-6,8-dioxabicyclo[3.2.1]oct-3-yl]oxy}propanoic acid  (cytosol)
   Genes: G-55108 or G6567

1128. _RXN0_6485_uned
   H2O → CPD0-2350 + CPD0-2352  (cytosol)
   Genes: EG10859

1129. _RXN0_6481_uned
   CPD0-2352 + Phosphate → CPD0-2354 + Ribonucleoside diphosphate  (cytosol)

1130. _RXN0_6483_uned
   CPD0-2352 ⇌ CPD0-2354 + ribonucleoside 5'-monophosphate  (cytosol)
   Genes: EG11547 or EG10858

1131. _RXN0_6480_uned
   CPD0-2354 + H2O → an uncharged tRNA + a tRNA fragment  (cytosol)
   Genes: EG10862 or EG30069

1132. _31265_RXN_uned
   CPD0-2352 + H2O → CPD0-2353 + a tRNA fragment  (cytosol)
   Genes: EG10862 or EG30069

1133. _RXN0_6484_uned
   CPD0-2353 → an uncharged tRNA + a nucleoside 5'-monophosphate  (cytosol)
   Genes: EG11547 or EG10858

1134. _RXN0_6479_uned
   CPD0-2351 + H2O ⇌ CPD0-2352 + a nucleoside 5'-monophosphate  (cytosol)
   Genes: EG11620 or EG10743

1135. _RXN0_6482_uned
   CPD0-2353 + Phosphate → an uncharged tRNA + Ribonucleoside diphosphate  (cytosol)

1136. _RXN0_6478_uned
   H2O → CPD0-2350 + CPD0-2351  (cytosol)
   Genes: EG10859

1137. _RXN0_4222_uned
   CPD0-2351 + H2O → CPD0-2354 + ribonucleoside 5'-monophosphate  (cytosol)
   Genes: G7175

1138. _RXN0_6732_uned
   PHOSPHONOMETHYL GROUP + ATP → UXNHAIRVTPGNPL-KVTDHHQDSA-J + Adenine  (cytosol)
   Genes: EG10718 or EG10716 or EG10717 or EG10721

1139. _RXN0_6733_uned
   UXNHAIRVTPGNPL-KVTDHHQDSA-J + H2O → 1-O-(methylphosphinato)-5-O-phosphonato-alpha-D-ribofuranose + Diphosphate + PROTON cy  (cytosol)
   Genes: EG10722

1140. _RXN_16649_uned
   CPD-17927 + H2O ⇌ CPD-17926 + D-Alanine  (periplasm)
   Genes: EG10203 or EG10201 or EG11893 or EG12867 or EG10202 or EG10748 or EG10605 or G7265

1141. _RXN_16665_uned
   CPD-17926 + Glycine ⇌ CPD-17969 + D-Alanine  (periplasm)
   Genes: EG11253

1142. _RXN_16664_uned
   CPD-17926 + H2O ⇌ CPD-17968 + D-Alanine  (periplasm)
   Genes: EG11253

1143. _RXN_16660_uned
   CPD-17926 + CPD-17931 ⇌ CPD-17947 + D-Alanine  (periplasm)
   Genes: EG11253 or G6904

1144. _RXN_16659_uned
   CPD-17927 + CPD-17931 ⇌ CPD-17932 + D-Alanine  (periplasm)
   Genes: EG10748 or EG10605 or EG10341 or EG10606

1145. _RXNMETA_12672_uned
   3'-phosphoadenosine 5'-{3-[(3R)-4-({3-[(2-{[3,8-dioxooct-5-enoyl]sulfanyl}ethyl)amino]-3-oxopropyl}amino)-3-hydroxy-2,2-dimethyl-4-oxobutyl] dihydrogen diphosphate} + NADP+ + H2O → 3-oxo-5,6-dehydrosuberyl-CoA + NADPH + 2 PROTON cy  (cytosol)
   Genes: G6708

1146. _RXNMETA_12671_uned
   3'-phosphoadenosine 5'-{3-[(3R)-4-({3-[(2-{[3,8-dioxooct-5-enoyl]sulfanyl}ethyl)amino]-3-oxopropyl}amino)-3-hydroxy-2,2-dimethyl-4-oxobutyl] dihydrogen diphosphate} → 2-oxepin-2(3H)-ylideneacetyl-CoA + H2O  (cytosol)
   Genes: G6708

1147. _RXN1G_1151_uned
   2 CPD1G-1353 ⇌ CPD1G-854 + (Glc)2  (periplasm)
   Genes: G185E-8100 or G185E-6081 or G185E-4246

1148. _RXN1G_1150_uned
   2 CPD1G-1346 ⇌ CPD1G-853 + (Glc)2  (periplasm)
   Genes: G185E-8100 or G185E-6081 or G185E-4246

1149. _RXN1G_1149_uned
   2 CPD1G-1345 ⇌ CPD1G-852 + (Glc)2  (periplasm)
   Genes: G185E-8100 or G185E-6081 or G185E-4246

1150. _AMP_DEPHOSPHORYLATION_RXN_uned
   AMP + H2O → Adenosine + Phosphate  (cytosol)
   Genes: HS04074 or HS05981 or EG10727

1151. _TYROSINE__TRNA_LIGASE_RXN_uned
   TRNA(Tyr) + L-Tyrosine + ATP ⇌ L-Tyrosyl-tRNA(Tyr) + Diphosphate + AMP  (cytosol)
   Genes: EG11043

1152. _LEUCINE__TRNA_LIGASE_RXN_uned
   TRNA(Leu) + L-Leucine + ATP ⇌ L-Leucyl-tRNA(Leu) + Diphosphate + AMP  (cytosol)
   Genes: EG10532

1153. _BETA_GLUCURONID_RXN_uned
   Acceptor beta-D-glucuronoside + H2O ⇌ D-Glucuronate + Alcohol  (cytosol)
   Genes: G-58340 or EG11055

1154. _RXN_14693_uned
   D-Glucuronate ⇌ gluconuronate  (cytosol)

1155. _GLUCUROISOM_RXN_uned
   gluconuronate ⇌ D-Fructuronate  (cytosol)
   Genes: G-15952 or G81

1156. _GENTISATE_12_DIOXYGENASE_RXN_uned
   2,5-dihydroxybenzoate + O2 → (2Z)-4,6-dioxohept-2-enedioate + PROTON cy  (cytosol)
   Genes: G-55119 or G-11272 or G-12238 or G-18033 or G-18034

1157. _MALEYLPYRUVATE_ISOMERASE_RXN_uned
   (2Z)-4,6-dioxohept-2-enedioate ⇌ 3-Fumarylpyruvate  (cytosol)
   Genes: G-11273 or G18NG-12642

1158. _RXN_10445_uned
   3-Fumarylpyruvate + H2O → PROTON cy + Fumarate + Pyruvate  (cytosol)
   Genes: G-11274 or G-15154

1159. _AMINEPHEN_RXN_uned
   Phenethylamine + O2 + H2O → Phenylacetaldehyde + Ammonia + Hydrogen peroxide  (cytosol)
   Genes: G-10406 or EG13139

1160. _PHENDEHYD_RXN_uned
   Phenylacetaldehyde + H2O + NAD+ → Phenylacetic acid + NADH + 2 PROTON cy  (cytosol)
   Genes: G-11841 or G-38 or G-12088 or G-14769 or HS01061 or G7961

1161. _RXN_10819_uned
   Phenylacetic acid + ATP + CoA ⇌ Phenylacetyl-CoA + AMP + Diphosphate  (cytosol)
   Genes: G-9384 or G-44233

1162. _OHMETPYRKIN_RXN_uned
   ATP + 4-Amino-5-hydroxymethyl-2-methylpyrimidine → PROTON cy + ADP + 4-Amino-2-methyl-5-phosphomethylpyrimidine  (cytosol)
   Genes: AT1G22940 or BSU11710 or G3O-33466 or G3O-34143 or G7259 or G7135

1163. _UDPKIN_RXN_uned
   UDP + ATP ⇌ UTP + ADP  (cytosol)
   Genes: HS04463 or HS00300 or AT4G09320 or YKL067W or EG10650 or EG10032

1164. _CYTIKIN_RXN_uned
   Cytidine + ATP → CMP + ADP + PROTON cy  (cytosol)
   Genes: HS05429 or HS07003 or YNR012W or G-44363 or EG11701

1165. _XYLISOM_RXN_uned
   D-Xylose ⇌ D-Xylulose  (cytosol)
   Genes: G-14645 or EG11074

1166. _PYRIDOXKIN_RXN_uned
   Pyridoxal + ATP → Pyridoxal 5'-phosphate + PROTON cy + ADP  (cytosol)
   Genes: G-15543 or G-15544 or G3O-10 or HS08466 or G6879 or G7259

1167. _PNKIN_RXN_uned
   ATP + Pyridoxine → PROTON cy + ADP + Pyridoxine 5'-phosphate  (cytosol)
   Genes: G3O-10 or HS08466 or G7259

1168. _LACTALDDEHYDROG_RXN_uned
   L-Lactaldehyde + NAD+ + H2O → L-Lactate + NADH + 2 PROTON cy  (cytosol)
   Genes: G-9416 or G-12540 or G-12538 or G-18013 or BSU31220 or EG10035

1169. _35217_RXN_uned
   5-Hydroxyisourate + H2O → 5-Hydroxy-2-oxo-4-ureido-2,5-dihydro-1H-imidazole-5-carboxylate + PROTON cy  (cytosol)
   Genes: G-10283 or AT5G58220 or G-17773 or G7058

1170. _DM_ATP_cy_uned
   ATP + H2O → ADP + Phosphate + PROTON cy  (cytosol)

1171. _ou_CH4
   Methane (_CH4_ou) → Methane (_CH4_ex)  (extracellular)

1172. _ou_METOH
   Methanol (_METOH_ou) ⇌ Methanol (_METOH_ex)  (extracellular)

1173. _ou_O2
   O2 (_OXYGEN_MOLECULE_ou) → O2 (_OXYGEN_MOLECULE_ex)  (extracellular)

1174. _ou_NO3
   Nitrate (_NITRATE_ou) → Nitrate (_NITRATE_ex)  (extracellular)

1175. _ou_Pi
   Phosphate (_Pi_ou) → Phosphate (_Pi_ex)  (extracellular)

1176. _ou_FE_2
   Fe2+ (_FE_2_ou) → Fe2+ (_FE_2_ex)  (extracellular)

1177. _ou_NA_
   Sodium (_NA__ou) → Sodium (_NA__ex)  (extracellular)

1178. _ou_MG_2
   Magnesium (_MG_2_ou) → Magnesium (_MG_2_ex)  (extracellular)

1179. _ou_CO_2
   Co2+ (_CO_2_ou) → Co2+ (_CO_2_ex)  (extracellular)

1180. _ou_CL_
   Chloride (_CL__ou) → Chloride (_CL__ex)  (extracellular)

1181. _ou_SO4
   Sulfate (_SULFATE_ou) → Sulfate (_SULFATE_ex)  (extracellular)

1182. _RXN_17391_uned
   CPD-17989 → N-(N-acetyl-4-O-(2-(acetylamino)-2-deoxy-beta-D-glucopyranosyl)-1,6-anhydro-beta-muramoyl)-L-alanyl-D-gamma-glutamyl-(6R)-6-carboxy-L-lysyl-D-alanine  (periplasm)
   Genes: EG11373 or EG10950 or EG10246 or G7533 or G7410 or G7457 or G6622

1183. _ATPPHOSPHORIBOSYLTRANS_RXN_uned
   ATP + 5-Phospho-alpha-D-ribose 1-diphosphate → 1-(5-Phosphoribosyl)-ATP + Diphosphate  (cytosol)
   Genes: G-216 or AT1G58080 or AT1G09795 or EG10449

1184. _HYDROXYMETHYLGLUTARYL_COA_LYASE_RXN_uned
   (3S)-3-hydroxy-3-methylglutaryl-CoA → Acetoacetate + Acetyl-CoA  (cytosol)
   Genes: G-9191 or HS04116 or G-12374

1185. _METHYLGLUTACONYL_COA_HYDRATASE_RXN_uned
   H2O + 3-Methylglutaconyl-CoA ⇌ (3S)-3-hydroxy-3-methylglutaryl-CoA  (cytosol)
   Genes: HS07490 or G-12377 or G-43710

1186. _UDPACYLGLCNACDEACETYL_RXN_uned
   UDP-3-O-(3-hydroxytetradecanoyl)-N-acetylglucosamine + H2O → UDP-3-O-[(3R)-3-hydroxytetradecanoyl]-alpha-D-glucosamine + Acetate  (cytosol)
   Genes: EG10265

1187. _LIPIDXSYNTHESIS_RXN_uned
   H2O + UDP-2,3-bis(3-hydroxytetradecanoyl)glucosamine → 2 PROTON cy + 2,3-Bis(3-hydroxytetradecanoyl)-beta-D-glucosaminyl 1-phosphate + UMP  (cytosol)
   Genes: G-55034 or G-55035 or EG12666

1188. _FRUCTOKINASE_RXN_uned
   Beta-D-fructose + ATP → PROTON cy + Beta-D-Fructose 6-phosphate + ADP  (cytosol)
   Genes: G-9681 or G-9695 or G-9704 or AT4G29130 or G-9868 or G-9932 or EG11288

1189. _SUCROSE_PHOSPHORYLASE_RXN_uned
   Sucrose + Phosphate → Beta-D-fructose + 1-O-phosphono-alpha-D-glucopyranose  (cytosol)
   Genes: G-9706 or G-9707

1190. _OROPRIBTRANS_RXN_uned
   5-Phospho-alpha-D-ribose 1-diphosphate + Orotate ⇌ Orotidine 5'-phosphate + Diphosphate  (cytosol)
   Genes: AT3G54470 or BSU15560 or YML106W or YMR271C or EG10808

1191. _XMPXAN_RXN_uned
   (9-D-Ribosylxanthine)-5'-phosphate + H2O → Xanthosine + Phosphate  (cytosol)
   Genes: HS01216 or HS05981

1192. _RXN_16380_uned
   Octadecanoate (n-C18:0) + CoA + ATP ⇌ Stearoyl-CoA (n-C18:0CoA) + AMP + Diphosphate  (cytosol)

1193. _32148_RXN_uned
   Sucrose + H2O → Beta-D-fructose + D-Glucose  (cytosol)
   Genes: G-43901 or AT4G09510 or HS01688

1194. _SUCROSE_PHOSPHATASE_RXN_uned
   6-O-Phosphonosucrose + H2O → Sucrose + Phosphate  (cytosol)
   Genes: G-17676 or G-17673

1195. _RXN_16259_uned
   (2S,3S,4R,5R,6R)-5-acetamido-6-({[({[(2R,3S,4R,5R)-5-(2,4-dioxo-3,4-dihydropyrimidin-1(2H)-yl)-3,4-dihydroxytetrahydrofuran-2-yl]methoxy}phosphinato)oxy]phosphinato}oxy)-3,4-dihydroxytetrahydro-2H-pyran-2-carboxylate ⇌ DZOGQXKQLXAPND-ALERELDYSA-N  (cytosol)
   Genes: G-10027

1196. _BM_FAME_uned
   1.5e-06 Octadecanoate (n-C18:0) → FAME  (cytosol)